One subsystem of BOFsensitivity_Pt (jdtibochab/sensitivityAnalysis), a genome-scale metabolic model of Phaeodactylum tricornutum CCAP 1055/1: 628 reactions and 32 genes (part 1 of 5).

1. Serine decarboxylase, EC 4.1.1
   H+ + L-Serine => CO2 + Ethanolamine  (mitochondrion)
   Genes: PHATRDRAFT_2217

2. Glycerol kinase, EC 2.7.1.30
   ATP + Glycerol => H+ + ADP + Glycerol 3-phosphate  (cytosol)
   Genes: PHATRDRAFT_50770

3. Glycerol 3 phosphate dehydrogenase  NAD, EC 1.1.1.8, 1.1.1.94
   H+ + NADH + Dihydroxyacetone phosphate <=> NAD+ + Glycerol 3-phosphate  (cytosol)
   Genes: PHATRDRAFT_36821

4. Glycerol-3-phosphate: acyl-coa acyltransferase C14:0, EC 2.3.1.15
   Glycerol 3-phosphate + Tetradecanoyl-CoA (n-C14:0CoA) => CoA + 1-tetradecanoyl-sn-glycerol 3-phosphate  (cytosol)
   Genes: GPT1 [PHATRDRAFT_54709]

5. 1-Tetradecanoyl-sn-glycerol-3-phosphate O-acyltransferase (C14:0) (CoA Substrate)
   Tetradecanoyl-CoA (n-C14:0CoA) + 1-tetradecanoyl-sn-glycerol 3-phosphate => CoA + 1,2-ditetradecanoyl-sn-glycerol 3-phosphate  (cytosol)
   Genes: PHATRDRAFT_42446 [Phatr3_EG02461] or PHATRDRAFT_54974

6. Phosphatidate phosphatase (n-C14:0)
   H2O + 1,2-ditetradecanoyl-sn-glycerol 3-phosphate => Phosphate + 1,2-Diacyl-sn-glycerol (ditetradecanoyl, n-C14:0)  (cytosol)
   Genes: PHATRDRAFT_43773 or PHATRDRAFT_39949 or PHATRDRAFT_40261

7. CDP-choline: diacylglycerol choline phosphotransferase (14:0/14:0)
   CDPcholine + 1,2-Diacyl-sn-glycerol (ditetradecanoyl, n-C14:0) => H+ + CMP + Phosphatidylcholine(14:0/14:0)  (cytosol)
   Genes: PHATRDRAFT_37086 or PHATRDRAFT_33864

8. Diacylglycerol kinase (n-C14:0)
   ATP + 1,2-Diacyl-sn-glycerol (ditetradecanoyl, n-C14:0) => H+ + ADP + 1,2-ditetradecanoyl-sn-glycerol 3-phosphate  (cytosol)
   Genes: PHATRDRAFT_14202

9. CDP-ethanolamine: diacylglycerol ethanolamine phosphotransferase (14:0/14:0)
   CDPethanolamine + 1,2-Diacyl-sn-glycerol (ditetradecanoyl, n-C14:0) => H+ + CMP + Phosphatidylethanolamine (ditetradecanoyl, n-C14:0)  (cytosol)
   Genes: PHATRDRAFT_37086 or PHATRDRAFT_33864

10. 1-Tetradecanoyl-sn-glycerol-3-phosphate O-acyltransferase (C16:0) (CoA Substrate)
   Palmitoyl-CoA (n-C16:0CoA) + 1-tetradecanoyl-sn-glycerol 3-phosphate => CoA + 1-tetradecanoyl-2-hexadecanoyl-sn-glycerol-3-phosphate  (cytosol)
   Genes: PHATRDRAFT_42446 [Phatr3_EG02461] or PHATRDRAFT_54974

11. Phosphatidate phosphatase (14:0/16:0)
   H2O + 1-tetradecanoyl-2-hexadecanoyl-sn-glycerol-3-phosphate => Phosphate + 1,2-Diacyl-sn-glycerol(14:0/16:0)  (cytosol)
   Genes: PHATRDRAFT_43773 or PHATRDRAFT_39949 or PHATRDRAFT_40261

12. CDP-choline: diacylglycerol choline phosphotransferase (14:0/16:0)
   CDPcholine + 1,2-Diacyl-sn-glycerol(14:0/16:0) => H+ + CMP + Phosphatidylcholine(14:0/16:0)  (cytosol)
   Genes: PHATRDRAFT_37086 or PHATRDRAFT_33864

13. Diacylglycerol kinase(14:0/16:0)
   ATP + 1,2-Diacyl-sn-glycerol(14:0/16:0) => H+ + ADP + 1-tetradecanoyl-2-hexadecanoyl-sn-glycerol-3-phosphate  (cytosol)
   Genes: PHATRDRAFT_14202

14. CDP-ethanolamine: diacylglycerol ethanolamine phosphotransferase (14:0/16:0)
   CDPethanolamine + 1,2-Diacyl-sn-glycerol(14:0/16:0) => H+ + CMP + Phosphatidylethanolamine(14:0/16:0)  (cytosol)
   Genes: PHATRDRAFT_37086 or PHATRDRAFT_33864

15. 1-Tetradecanoyl-sn-glycerol-3-phosphate O-acyltransferase (C16:1(9Z)) (CoA Substrate)
   Hexadecenoyl-CoA (n-C16:1CoA) + 1-tetradecanoyl-sn-glycerol 3-phosphate => CoA + 1-tetradecanoyl-2-9-hexadecenoyl-sn-glycerol-3-phosphate  (cytosol)
   Genes: PHATRDRAFT_42446 [Phatr3_EG02461] or PHATRDRAFT_54974

16. Phosphatidate phosphatase (14:0/16:1(9Z))
   H2O + 1-tetradecanoyl-2-9-hexadecenoyl-sn-glycerol-3-phosphate => Phosphate + 1,2-Diacyl-sn-glycerol(14:0/16:1(9Z))  (cytosol)
   Genes: PHATRDRAFT_43773 or PHATRDRAFT_39949 or PHATRDRAFT_40261

17. CDP-choline: diacylglycerol choline phosphotransferase (14:0/16:1(9Z))
   CDPcholine + 1,2-Diacyl-sn-glycerol(14:0/16:1(9Z)) => H+ + CMP + Phosphatidylcholine(14:0/16:1(9Z))  (cytosol)
   Genes: PHATRDRAFT_37086 or PHATRDRAFT_33864

18. Diacylglycerol kinase(14:0/16:1(9Z))
   ATP + 1,2-Diacyl-sn-glycerol(14:0/16:1(9Z)) => H+ + ADP + 1-tetradecanoyl-2-9-hexadecenoyl-sn-glycerol-3-phosphate  (cytosol)
   Genes: PHATRDRAFT_14202

19. CDP-ethanolamine: diacylglycerol ethanolamine phosphotransferase (14:0/16:1(9Z))
   CDPethanolamine + 1,2-Diacyl-sn-glycerol(14:0/16:1(9Z)) => H+ + CMP + Phosphatidylethanolamine(14:0/16:1(9Z))  (cytosol)
   Genes: PHATRDRAFT_37086 or PHATRDRAFT_33864

20. 1-Tetradecanoyl-sn-glycerol-3-phosphate O-acyltransferase (C18:0) (CoA Substrate)
   Octadecanoyl-coa + 1-tetradecanoyl-sn-glycerol 3-phosphate => CoA + 1-tetradecanoyl-2-octadecanoyl-sn-glycerol-3-phosphate  (cytosol)
   Genes: PHATRDRAFT_42446 [Phatr3_EG02461] or PHATRDRAFT_54974

21. Phosphatidate phosphatase (14:0/18:0)
   H2O + 1-tetradecanoyl-2-octadecanoyl-sn-glycerol-3-phosphate => Phosphate + 1,2-Diacyl-sn-glycerol(14:0/18:0)  (cytosol)
   Genes: PHATRDRAFT_43773 or PHATRDRAFT_39949 or PHATRDRAFT_40261

22. CDP-choline: diacylglycerol choline phosphotransferase (14:0/18:0)
   CDPcholine + 1,2-Diacyl-sn-glycerol(14:0/18:0) => H+ + CMP + Phosphatidylcholine(14:0/18:0)  (cytosol)
   Genes: PHATRDRAFT_37086 or PHATRDRAFT_33864

23. Diacylglycerol kinase(14:0/18:0)
   ATP + 1,2-Diacyl-sn-glycerol(14:0/18:0) => H+ + ADP + 1-tetradecanoyl-2-octadecanoyl-sn-glycerol-3-phosphate  (cytosol)
   Genes: PHATRDRAFT_14202

24. CDP-ethanolamine: diacylglycerol ethanolamine phosphotransferase (14:0/18:0)
   CDPethanolamine + 1,2-Diacyl-sn-glycerol(14:0/18:0) => H+ + CMP + Phosphatidylethanolamine(14:0/18:0)  (cytosol)
   Genes: PHATRDRAFT_37086 or PHATRDRAFT_33864

25. 1-Tetradecanoyl-sn-glycerol-3-phosphate O-acyltransferase (C18:1(9Z)) (CoA Substrate)
   Octadecenoyl-CoA (n-C18:1CoA) + 1-tetradecanoyl-sn-glycerol 3-phosphate => CoA + 1-tetradecanoyl-2-9-octadecenoyl-sn-glycerol-3-phosphate  (cytosol)
   Genes: PHATRDRAFT_42446 [Phatr3_EG02461] or PHATRDRAFT_54974

26. Phosphatidate phosphatase (14:0/18:1(9Z))
   H2O + 1-tetradecanoyl-2-9-octadecenoyl-sn-glycerol-3-phosphate => Phosphate + 1,2-Diacyl-sn-glycerol(14:0/18:1(9Z))  (cytosol)
   Genes: PHATRDRAFT_43773 or PHATRDRAFT_39949 or PHATRDRAFT_40261

27. CDP-choline: diacylglycerol choline phosphotransferase (14:0/18:1(9Z))
   CDPcholine + 1,2-Diacyl-sn-glycerol(14:0/18:1(9Z)) => H+ + CMP + Phosphatidylcholine(14:0/18:1(9Z))  (cytosol)
   Genes: PHATRDRAFT_37086 or PHATRDRAFT_33864

28. Diacylglycerol kinase(14:0/18:1(9Z))
   ATP + 1,2-Diacyl-sn-glycerol(14:0/18:1(9Z)) => H+ + ADP + 1-tetradecanoyl-2-9-octadecenoyl-sn-glycerol-3-phosphate  (cytosol)
   Genes: PHATRDRAFT_14202

29. CDP-ethanolamine: diacylglycerol ethanolamine phosphotransferase (14:0/18:1(9Z))
   CDPethanolamine + 1,2-Diacyl-sn-glycerol(14:0/18:1(9Z)) => H+ + CMP + Phosphatidylethanolamine(14:0/18:1(9Z))  (cytosol)
   Genes: PHATRDRAFT_37086 or PHATRDRAFT_33864

30. 1-Tetradecanoyl-sn-glycerol-3-phosphate O-acyltransferase (C20:5(5Z,8Z,11Z,14Z,17Z)) (CoA Substrate)
   Timnodonyl coenzyme A + 1-tetradecanoyl-sn-glycerol 3-phosphate => CoA + 1-tetradecanoyl-2-5,8,11,14,17-eicosapentaenoyl-sn-glycerol-3-phosphate  (cytosol)
   Genes: PHATRDRAFT_42446 [Phatr3_EG02461] or PHATRDRAFT_54974

31. Phosphatidate phosphatase (14:0/20:5(5Z,8Z,11Z,14Z,17Z))
   H2O + 1-tetradecanoyl-2-5,8,11,14,17-eicosapentaenoyl-sn-glycerol-3-phosphate => Phosphate + 1,2-Diacyl-sn-glycerol(14:0/20:5(5Z,8Z,11Z,14Z,17Z))  (cytosol)
   Genes: PHATRDRAFT_43773 or PHATRDRAFT_39949 or PHATRDRAFT_40261

32. CDP-choline: diacylglycerol choline phosphotransferase (14:0/20:5(5Z,8Z,11Z,14Z,17Z))
   CDPcholine + 1,2-Diacyl-sn-glycerol(14:0/20:5(5Z,8Z,11Z,14Z,17Z)) => H+ + CMP + Phosphatidylcholine(14:0/20:5(5Z,8Z,11Z,14Z,17Z))  (cytosol)
   Genes: PHATRDRAFT_37086 or PHATRDRAFT_33864

33. Diacylglycerol kinase(14:0/20:5(5Z,8Z,11Z,14Z,17Z))
   ATP + 1,2-Diacyl-sn-glycerol(14:0/20:5(5Z,8Z,11Z,14Z,17Z)) => H+ + ADP + 1-tetradecanoyl-2-5,8,11,14,17-eicosapentaenoyl-sn-glycerol-3-phosphate  (cytosol)
   Genes: PHATRDRAFT_14202

34. CDP-ethanolamine: diacylglycerol ethanolamine phosphotransferase (14:0/20:5(5Z,8Z,11Z,14Z,17Z))
   CDPethanolamine + 1,2-Diacyl-sn-glycerol(14:0/20:5(5Z,8Z,11Z,14Z,17Z)) => H+ + CMP + Phosphatidylethanolamine(14:0/20:5(5Z,8Z,11Z,14Z,17Z))  (cytosol)
   Genes: PHATRDRAFT_37086 or PHATRDRAFT_33864

35. 1-Tetradecanoyl-sn-glycerol-3-phosphate O-acyltransferase (C22:6(4Z,7Z,10Z,13Z,16Z,19Z)) (CoA Substrate)
   Cervonyl coenzyme A + 1-tetradecanoyl-sn-glycerol 3-phosphate => CoA + 1-tetradecanoyl-2-4,7,10,13,16,19-docosahexaenoyl-sn-glycerol-3-phosphate  (cytosol)
   Genes: PHATRDRAFT_42446 [Phatr3_EG02461] or PHATRDRAFT_54974

36. Phosphatidate phosphatase (14:0/22:6(4Z,7Z,10Z,13Z,16Z,19Z))
   H2O + 1-tetradecanoyl-2-4,7,10,13,16,19-docosahexaenoyl-sn-glycerol-3-phosphate => Phosphate + 1,2-Diacyl-sn-glycerol(14:0/22:6(4Z,7Z,10Z,13Z,16Z,19Z))  (cytosol)
   Genes: PHATRDRAFT_43773 or PHATRDRAFT_39949 or PHATRDRAFT_40261

37. CDP-choline: diacylglycerol choline phosphotransferase (14:0/22:6(4Z,7Z,10Z,13Z,16Z,19Z))
   CDPcholine + 1,2-Diacyl-sn-glycerol(14:0/22:6(4Z,7Z,10Z,13Z,16Z,19Z)) => H+ + CMP + Phosphatidylcholine(14:0/22:6(4Z,7Z,10Z,13Z,16Z,19Z))  (cytosol)
   Genes: PHATRDRAFT_37086 or PHATRDRAFT_33864

38. Diacylglycerol kinase(14:0/22:6(4Z,7Z,10Z,13Z,16Z,19Z))
   ATP + 1,2-Diacyl-sn-glycerol(14:0/22:6(4Z,7Z,10Z,13Z,16Z,19Z)) => H+ + ADP + 1-tetradecanoyl-2-4,7,10,13,16,19-docosahexaenoyl-sn-glycerol-3-phosphate  (cytosol)
   Genes: PHATRDRAFT_14202

39. CDP-ethanolamine: diacylglycerol ethanolamine phosphotransferase (14:0/22:6(4Z,7Z,10Z,13Z,16Z,19Z))
   CDPethanolamine + 1,2-Diacyl-sn-glycerol(14:0/22:6(4Z,7Z,10Z,13Z,16Z,19Z)) => H+ + CMP + Phosphatidylethanolamine(14:0/22:6(4Z,7Z,10Z,13Z,16Z,19Z))  (cytosol)
   Genes: PHATRDRAFT_37086 or PHATRDRAFT_33864

40. Glycerol-3-phosphate: acyl-coa acyltransferase (16:0), EC 2.3.1.15
   Palmitoyl-CoA (n-C16:0CoA) + Glycerol 3-phosphate => CoA + 1-hexadecanoyl-sn-glycerol 3-phosphate  (cytosol)
   Genes: GPT1 [PHATRDRAFT_54709]

41. 1-Hexadecanoyl-sn-glycerol-3-phosphate O-acyltransferase (C14:0) (CoA Substrate)
   Tetradecanoyl-CoA (n-C14:0CoA) + 1-hexadecanoyl-sn-glycerol 3-phosphate => CoA + 1-hexadecanoyl-2-tetradecanoyl-sn-glycerol-3-phosphate  (cytosol)
   Genes: PHATRDRAFT_42446 [Phatr3_EG02461] or PHATRDRAFT_54974

42. Phosphatidate phosphatase (16:0/14:0)
   H2O + 1-hexadecanoyl-2-tetradecanoyl-sn-glycerol-3-phosphate => Phosphate + 1,2-Diacyl-sn-glycerol(16:0/14:0)  (cytosol)
   Genes: PHATRDRAFT_43773 or PHATRDRAFT_39949 or PHATRDRAFT_40261

43. CDP-choline: diacylglycerol choline phosphotransferase (16:0/14:0)
   CDPcholine + 1,2-Diacyl-sn-glycerol(16:0/14:0) => H+ + CMP + Phosphatidylcholine(16:0/14:0)  (cytosol)
   Genes: PHATRDRAFT_37086 or PHATRDRAFT_33864

44. Diacylglycerol kinase(16:0/14:0)
   ATP + 1,2-Diacyl-sn-glycerol(16:0/14:0) => H+ + ADP + 1-hexadecanoyl-2-tetradecanoyl-sn-glycerol-3-phosphate  (cytosol)
   Genes: PHATRDRAFT_14202

45. CDP-ethanolamine: diacylglycerol ethanolamine phosphotransferase (16:0/14:0)
   CDPethanolamine + 1,2-Diacyl-sn-glycerol(16:0/14:0) => H+ + CMP + Phosphatidylethanolamine(16:0/14:0)  (cytosol)
   Genes: PHATRDRAFT_37086 or PHATRDRAFT_33864

46. 1-Hexadecanoyl-sn-glycerol-3-phosphate O-acyltransferase (C16:0) (CoA Substrate)
   Palmitoyl-CoA (n-C16:0CoA) + 1-hexadecanoyl-sn-glycerol 3-phosphate => CoA + 1,2-dihexadecanoyl-sn-glycerol 3-phosphate  (cytosol)
   Genes: PHATRDRAFT_42446 [Phatr3_EG02461] or PHATRDRAFT_54974

47. Phosphatidate phosphatase (n-C16:0), EC 3.1.3.4
   H2O + 1,2-dihexadecanoyl-sn-glycerol 3-phosphate => Phosphate + 1,2-Diacyl-sn-glycerol (dihexadecanoyl, n-C16:0)  (cytosol)
   Genes: PHATRDRAFT_43773 or PHATRDRAFT_39949 or PHATRDRAFT_40261

48. CDP-choline: diacylglycerol choline phosphotransferase (16:0/16:0)
   CDPcholine + 1,2-Diacyl-sn-glycerol (dihexadecanoyl, n-C16:0) => H+ + CMP + Phosphatidylcholine(16:0/16:0)  (cytosol)
   Genes: PHATRDRAFT_37086 or PHATRDRAFT_33864

49. Diacylglycerol kinase (n-C16:0), EC 2.7.1.107
   ATP + 1,2-Diacyl-sn-glycerol (dihexadecanoyl, n-C16:0) => H+ + ADP + 1,2-dihexadecanoyl-sn-glycerol 3-phosphate  (cytosol)
   Genes: PHATRDRAFT_14202

50. CDP-diacylglycerol synthase(16:0/16:0)
   H+ + CTP + 1,2-dihexadecanoyl-sn-glycerol 3-phosphate => Diphosphate + CDP-1,2-diacyl-sn-glycerol(16:0/16:0)  (cytosol)
   Genes: PHATRDRAFT_draft559 or PHATRDRAFT_47250

51. CDP-diacylglycerol: myo-inositol 3-phosphatidyl transferase (16:0/16:0)
   Myo-Inositol + CDP-1,2-diacyl-sn-glycerol(16:0/16:0) => H+ + CMP + Phosphatidylinositol(16:0/16:0)  (cytosol)
   Genes: PHATRDRAFT_43010

52. CDP-ethanolamine: diacylglycerol ethanolamine phosphotransferase (16:0/16:0)
   CDPethanolamine + 1,2-Diacyl-sn-glycerol (dihexadecanoyl, n-C16:0) => H+ + CMP + Phosphatidylethanolamine (dihexadecanoyl, n-C16:0)  (cytosol)
   Genes: PHATRDRAFT_37086 or PHATRDRAFT_33864

53. 1-Hexadecanoyl-sn-glycerol-3-phosphate O-acyltransferase (C16:1(9Z)) (CoA Substrate)
   Hexadecenoyl-CoA (n-C16:1CoA) + 1-hexadecanoyl-sn-glycerol 3-phosphate => CoA + 1-hexadecanoyl-2-9-hexadecenoyl-sn-glycerol-3-phosphate  (cytosol)
   Genes: PHATRDRAFT_42446 [Phatr3_EG02461] or PHATRDRAFT_54974

54. Phosphatidate phosphatase (16:0/16:1(9Z))
   H2O + 1-hexadecanoyl-2-9-hexadecenoyl-sn-glycerol-3-phosphate => Phosphate + 1,2-Diacyl-sn-glycerol(16:0/16:1(9Z))  (cytosol)
   Genes: PHATRDRAFT_43773 or PHATRDRAFT_39949 or PHATRDRAFT_40261

55. CDP-choline: diacylglycerol choline phosphotransferase (16:0/16:1(9Z))
   CDPcholine + 1,2-Diacyl-sn-glycerol(16:0/16:1(9Z)) => H+ + CMP + Phosphatidylcholine(16:0/16:1(9Z))  (cytosol)
   Genes: PHATRDRAFT_37086 or PHATRDRAFT_33864

56. Diacylglycerol kinase(16:0/16:1(9Z))
   ATP + 1,2-Diacyl-sn-glycerol(16:0/16:1(9Z)) => H+ + ADP + 1-hexadecanoyl-2-9-hexadecenoyl-sn-glycerol-3-phosphate  (cytosol)
   Genes: PHATRDRAFT_14202

57. CDP-diacylglycerol synthase(16:0/16:1(9Z))
   H+ + CTP + 1-hexadecanoyl-2-9-hexadecenoyl-sn-glycerol-3-phosphate => Diphosphate + CDP-1,2-diacyl-sn-glycerol(16:0/16:1(9Z))  (cytosol)
   Genes: PHATRDRAFT_draft559 or PHATRDRAFT_47250

58. CDP-diacylglycerol: myo-inositol 3-phosphatidyl transferase (16:0/16:1(9Z))
   Myo-Inositol + CDP-1,2-diacyl-sn-glycerol(16:0/16:1(9Z)) => H+ + CMP + Phosphatidylinositol(16:0/16:1(9Z))  (cytosol)
   Genes: PHATRDRAFT_43010

59. CDP-ethanolamine: diacylglycerol ethanolamine phosphotransferase (16:0/16:1(9Z))
   CDPethanolamine + 1,2-Diacyl-sn-glycerol(16:0/16:1(9Z)) => H+ + CMP + Phosphatidylethanolamine(16:0/16:1(9Z))  (cytosol)
   Genes: PHATRDRAFT_37086 or PHATRDRAFT_33864

60. 1-Hexadecanoyl-sn-glycerol-3-phosphate O-acyltransferase (C18:0) (CoA Substrate)
   Octadecanoyl-coa + 1-hexadecanoyl-sn-glycerol 3-phosphate => CoA + 1-hexadecanoyl-2-octadecanoyl-sn-glycerol-3-phosphate  (cytosol)
   Genes: PHATRDRAFT_42446 [Phatr3_EG02461] or PHATRDRAFT_54974

61. Phosphatidate phosphatase (16:0/18:0)
   H2O + 1-hexadecanoyl-2-octadecanoyl-sn-glycerol-3-phosphate => Phosphate + 1,2-Diacyl-sn-glycerol(16:0/18:0)  (cytosol)
   Genes: PHATRDRAFT_43773 or PHATRDRAFT_39949 or PHATRDRAFT_40261

62. CDP-choline: diacylglycerol choline phosphotransferase (16:0/18:0)
   CDPcholine + 1,2-Diacyl-sn-glycerol(16:0/18:0) => H+ + CMP + Phosphatidylcholine(16:0/18:0)  (cytosol)
   Genes: PHATRDRAFT_37086 or PHATRDRAFT_33864

63. Diacylglycerol kinase(16:0/18:0)
   ATP + 1,2-Diacyl-sn-glycerol(16:0/18:0) => H+ + ADP + 1-hexadecanoyl-2-octadecanoyl-sn-glycerol-3-phosphate  (cytosol)
   Genes: PHATRDRAFT_14202

64. CDP-ethanolamine: diacylglycerol ethanolamine phosphotransferase (16:0/18:0)
   CDPethanolamine + 1,2-Diacyl-sn-glycerol(16:0/18:0) => H+ + CMP + Phosphatidylethanolamine(16:0/18:0)  (cytosol)
   Genes: PHATRDRAFT_37086 or PHATRDRAFT_33864

65. 1-Hexadecanoyl-sn-glycerol-3-phosphate O-acyltransferase (C18:1(9Z)) (CoA Substrate)
   Octadecenoyl-CoA (n-C18:1CoA) + 1-hexadecanoyl-sn-glycerol 3-phosphate => CoA + 1-hexadecanoyl,2-(9Z)-octadecenoyl-sn-glycerol 3-phosphate  (cytosol)
   Genes: PHATRDRAFT_42446 [Phatr3_EG02461] or PHATRDRAFT_54974

66. Phosphatidate phosphatase (16:0/18:1(9Z))
   H2O + 1-hexadecanoyl,2-(9Z)-octadecenoyl-sn-glycerol 3-phosphate => Phosphate + 1,2-Diacyl-sn-glycerol (1-hexadecanoyl,2-(9Z)-octadecenoyl, 16:0/18:1(9Z))  (cytosol)
   Genes: PHATRDRAFT_43773 or PHATRDRAFT_39949 or PHATRDRAFT_40261

67. CDP-choline: diacylglycerol choline phosphotransferase (16:0/18:1(9Z))
   CDPcholine + 1,2-Diacyl-sn-glycerol (1-hexadecanoyl,2-(9Z)-octadecenoyl, 16:0/18:1(9Z)) => H+ + CMP + Phosphatidylcholine(16:0/18:1(9Z))  (cytosol)
   Genes: PHATRDRAFT_37086 or PHATRDRAFT_33864

68. Diacylglycerol kinase (16:0/18:1(9Z))
   ATP + 1,2-Diacyl-sn-glycerol (1-hexadecanoyl,2-(9Z)-octadecenoyl, 16:0/18:1(9Z)) => H+ + ADP + 1-hexadecanoyl,2-(9Z)-octadecenoyl-sn-glycerol 3-phosphate  (cytosol)
   Genes: PHATRDRAFT_14202

69. CDP-ethanolamine: diacylglycerol ethanolamine phosphotransferase (16:0/18:1(9Z))
   CDPethanolamine + 1,2-Diacyl-sn-glycerol (1-hexadecanoyl,2-(9Z)-octadecenoyl, 16:0/18:1(9Z)) => H+ + CMP + Phosphatidylethanolamine(16:0/18:1(9Z))  (cytosol)
   Genes: PHATRDRAFT_37086 or PHATRDRAFT_33864

70. 1-Hexadecanoyl-sn-glycerol-3-phosphate O-acyltransferase (C20:5(5Z,8Z,11Z,14Z,17Z)) (CoA Substrate)
   Timnodonyl coenzyme A + 1-hexadecanoyl-sn-glycerol 3-phosphate => CoA + 1-hexadecanoyl-2-5,8,11,14,17-eicosapentaenoyl-sn-glycerol-3-phosphate  (cytosol)
   Genes: PHATRDRAFT_42446 [Phatr3_EG02461] or PHATRDRAFT_54974

71. Phosphatidate phosphatase (16:0/20:5(5Z,8Z,11Z,14Z,17Z))
   H2O + 1-hexadecanoyl-2-5,8,11,14,17-eicosapentaenoyl-sn-glycerol-3-phosphate => Phosphate + 1,2-Diacyl-sn-glycerol(16:0/20:5(5Z,8Z,11Z,14Z,17Z))  (cytosol)
   Genes: PHATRDRAFT_43773 or PHATRDRAFT_39949 or PHATRDRAFT_40261

72. CDP-choline: diacylglycerol choline phosphotransferase (16:0/20:5(5Z,8Z,11Z,14Z,17Z))
   CDPcholine + 1,2-Diacyl-sn-glycerol(16:0/20:5(5Z,8Z,11Z,14Z,17Z)) => H+ + CMP + Phosphatidylcholine(16:0/20:5(5Z,8Z,11Z,14Z,17Z))  (cytosol)
   Genes: PHATRDRAFT_37086 or PHATRDRAFT_33864

73. Diacylglycerol kinase(16:0/20:5(5Z,8Z,11Z,14Z,17Z))
   ATP + 1,2-Diacyl-sn-glycerol(16:0/20:5(5Z,8Z,11Z,14Z,17Z)) => H+ + ADP + 1-hexadecanoyl-2-5,8,11,14,17-eicosapentaenoyl-sn-glycerol-3-phosphate  (cytosol)
   Genes: PHATRDRAFT_14202

74. CDP-diacylglycerol synthase(16:0/20:5(5Z,8Z,11Z,14Z,17Z))
   H+ + CTP + 1-hexadecanoyl-2-5,8,11,14,17-eicosapentaenoyl-sn-glycerol-3-phosphate => Diphosphate + CDP-1,2-diacyl-sn-glycerol(16:0/20:5(5Z,8Z,11Z,14Z,17Z))  (cytosol)
   Genes: PHATRDRAFT_draft559 or PHATRDRAFT_47250

75. CDP-diacylglycerol: myo-inositol 3-phosphatidyl transferase (16:0/20:5(5Z,8Z,11Z,14Z,17Z))
   Myo-Inositol + CDP-1,2-diacyl-sn-glycerol(16:0/20:5(5Z,8Z,11Z,14Z,17Z)) => H+ + CMP + Phosphatidylinositol(16:0/20:5(5Z,8Z,11Z,14Z,17Z))  (cytosol)
   Genes: PHATRDRAFT_43010

76. CDP-ethanolamine: diacylglycerol ethanolamine phosphotransferase (16:0/20:5(5Z,8Z,11Z,14Z,17Z))
   CDPethanolamine + 1,2-Diacyl-sn-glycerol(16:0/20:5(5Z,8Z,11Z,14Z,17Z)) => H+ + CMP + Phosphatidylethanolamine(16:0/20:5(5Z,8Z,11Z,14Z,17Z))  (cytosol)
   Genes: PHATRDRAFT_37086 or PHATRDRAFT_33864

77. 1-Hexadecanoyl-sn-glycerol-3-phosphate O-acyltransferase (C22:6(4Z,7Z,10Z,13Z,16Z,19Z)) (CoA Substrate)
   Cervonyl coenzyme A + 1-hexadecanoyl-sn-glycerol 3-phosphate => CoA + 1-hexadecanoyl-2-4,7,10,13,16,19-docosahexaenoyl-sn-glycerol-3-phosphate  (cytosol)
   Genes: PHATRDRAFT_42446 [Phatr3_EG02461] or PHATRDRAFT_54974

78. Phosphatidate phosphatase (16:0/22:6(4Z,7Z,10Z,13Z,16Z,19Z))
   H2O + 1-hexadecanoyl-2-4,7,10,13,16,19-docosahexaenoyl-sn-glycerol-3-phosphate => Phosphate + 1,2-Diacyl-sn-glycerol(16:0/22:6(4Z,7Z,10Z,13Z,16Z,19Z))  (cytosol)
   Genes: PHATRDRAFT_43773 or PHATRDRAFT_39949 or PHATRDRAFT_40261

79. CDP-choline: diacylglycerol choline phosphotransferase (16:0/22:6(4Z,7Z,10Z,13Z,16Z,19Z))
   CDPcholine + 1,2-Diacyl-sn-glycerol(16:0/22:6(4Z,7Z,10Z,13Z,16Z,19Z)) => H+ + CMP + Phosphatidylcholine(16:0/22:6(4Z,7Z,10Z,13Z,16Z,19Z))  (cytosol)
   Genes: PHATRDRAFT_37086 or PHATRDRAFT_33864

80. Diacylglycerol kinase(16:0/22:6(4Z,7Z,10Z,13Z,16Z,19Z))
   ATP + 1,2-Diacyl-sn-glycerol(16:0/22:6(4Z,7Z,10Z,13Z,16Z,19Z)) => H+ + ADP + 1-hexadecanoyl-2-4,7,10,13,16,19-docosahexaenoyl-sn-glycerol-3-phosphate  (cytosol)
   Genes: PHATRDRAFT_14202

81. CDP-ethanolamine: diacylglycerol ethanolamine phosphotransferase (16:0/22:6(4Z,7Z,10Z,13Z,16Z,19Z))
   CDPethanolamine + 1,2-Diacyl-sn-glycerol(16:0/22:6(4Z,7Z,10Z,13Z,16Z,19Z)) => H+ + CMP + Phosphatidylethanolamine(16:0/22:6(4Z,7Z,10Z,13Z,16Z,19Z))  (cytosol)
   Genes: PHATRDRAFT_37086 or PHATRDRAFT_33864

82. Glycerol-3-phosphate: acyl-coa acyltransferase C16:1(9Z)
   Glycerol 3-phosphate + Hexadecenoyl-CoA (n-C16:1CoA) => CoA + 1-hexadec-9-enoyl-sn-glycerol 3-phosphate  (cytosol)
   Genes: GPT1 [PHATRDRAFT_54709]

83. 1-9-Hexadecenoyl-sn-glycerol-3-phosphate O-acyltransferase (C14:0) (CoA Substrate)
   Tetradecanoyl-CoA (n-C14:0CoA) + 1-hexadec-9-enoyl-sn-glycerol 3-phosphate => CoA + 1-9-hexadecenoyl-2-tetradecanoyl-sn-glycerol-3-phosphate  (cytosol)
   Genes: PHATRDRAFT_42446 [Phatr3_EG02461] or PHATRDRAFT_54974

84. Phosphatidate phosphatase (16:1(9Z)/14:0)
   H2O + 1-9-hexadecenoyl-2-tetradecanoyl-sn-glycerol-3-phosphate => Phosphate + 1,2-Diacyl-sn-glycerol(16:1(9Z)/14:0)  (cytosol)
   Genes: PHATRDRAFT_43773 or PHATRDRAFT_39949 or PHATRDRAFT_40261

85. CDP-choline: diacylglycerol choline phosphotransferase (16:1(9Z)/14:0)
   CDPcholine + 1,2-Diacyl-sn-glycerol(16:1(9Z)/14:0) => H+ + CMP + Phosphatidylcholine(16:1(9Z)/14:0)  (cytosol)
   Genes: PHATRDRAFT_37086 or PHATRDRAFT_33864

86. Diacylglycerol kinase(16:1(9Z)/14:0)
   ATP + 1,2-Diacyl-sn-glycerol(16:1(9Z)/14:0) => H+ + ADP + 1-9-hexadecenoyl-2-tetradecanoyl-sn-glycerol-3-phosphate  (cytosol)
   Genes: PHATRDRAFT_14202

87. CDP-ethanolamine: diacylglycerol ethanolamine phosphotransferase (16:1(9Z)/14:0)
   CDPethanolamine + 1,2-Diacyl-sn-glycerol(16:1(9Z)/14:0) => H+ + CMP + Phosphatidylethanolamine(16:1(9Z)/14:0)  (cytosol)
   Genes: PHATRDRAFT_37086 or PHATRDRAFT_33864

88. 1-9-Hexadecenoyl-sn-glycerol-3-phosphate O-acyltransferase (C16:0) (CoA Substrate)
   Palmitoyl-CoA (n-C16:0CoA) + 1-hexadec-9-enoyl-sn-glycerol 3-phosphate => CoA + 1-9-Hexadecenoyl-2-Hexadecanoyl-sn-glycerol-3-phosphate  (cytosol)
   Genes: PHATRDRAFT_42446 [Phatr3_EG02461] or PHATRDRAFT_54974

89. Phosphatidate phosphatase(16:1(9Z)/16:0)
   H2O + 1-9-Hexadecenoyl-2-Hexadecanoyl-sn-glycerol-3-phosphate => Phosphate + 1,2-Diacyl-sn-glycerol(16:1(9Z)/16:0)  (cytosol)
   Genes: PHATRDRAFT_43773 or PHATRDRAFT_39949 or PHATRDRAFT_40261

90. CDP-choline: diacylglycerol choline phosphotransferase (16:1(9Z)/16:0)
   CDPcholine + 1,2-Diacyl-sn-glycerol(16:1(9Z)/16:0) => H+ + CMP + Phosphatidylcholine(16:1(9Z)/16:0)  (cytosol)
   Genes: PHATRDRAFT_37086 or PHATRDRAFT_33864

91. Diacylglycerol kinase(16:1(9Z)/16:0)
   ATP + 1,2-Diacyl-sn-glycerol(16:1(9Z)/16:0) => H+ + ADP + 1-9-Hexadecenoyl-2-Hexadecanoyl-sn-glycerol-3-phosphate  (cytosol)
   Genes: PHATRDRAFT_14202

92. CDP-diacylglycerol synthase(16:1(9Z)/16:0)
   H+ + CTP + 1-9-Hexadecenoyl-2-Hexadecanoyl-sn-glycerol-3-phosphate => Diphosphate + CDP-1,2-diacyl-sn-glycerol(16:1(9Z)/16:0)  (cytosol)
   Genes: PHATRDRAFT_draft559 or PHATRDRAFT_47250

93. CDP-diacylglycerol: myo-inositol 3-phosphatidyl transferase (16:1(9Z)/16:0)
   Myo-Inositol + CDP-1,2-diacyl-sn-glycerol(16:1(9Z)/16:0) => H+ + CMP + Phosphatidylinositol(16:1(9Z)/16:0)  (cytosol)
   Genes: PHATRDRAFT_43010

94. CDP-ethanolamine: diacylglycerol ethanolamine phosphotransferase (16:1(9Z)/16:0)
   CDPethanolamine + 1,2-Diacyl-sn-glycerol(16:1(9Z)/16:0) => H+ + CMP + Phosphatidylethanolamine(16:1(9Z)/16:0)  (cytosol)
   Genes: PHATRDRAFT_37086 or PHATRDRAFT_33864

95. 1-9-Hexadecenoyl-sn-glycerol-3-phosphate O-acyltransferase (C16:1(9Z)) (CoA Substrate)
   Hexadecenoyl-CoA (n-C16:1CoA) + 1-hexadec-9-enoyl-sn-glycerol 3-phosphate => CoA + 1,2-dihexadec-9-enoyl-sn-glycerol 3-phosphate  (cytosol)
   Genes: PHATRDRAFT_42446 [Phatr3_EG02461] or PHATRDRAFT_54974

96. Phosphatidate phosphatase (n-C16:1)
   H2O + 1,2-dihexadec-9-enoyl-sn-glycerol 3-phosphate => Phosphate + 1,2-Diacyl-sn-glycerol (dihexadec-9-enoyl, n-C16:1)  (cytosol)
   Genes: PHATRDRAFT_43773 or PHATRDRAFT_39949 or PHATRDRAFT_40261

97. CDP-choline: diacylglycerol choline phosphotransferase (16:1(9Z)/16:1(9Z))
   CDPcholine + 1,2-Diacyl-sn-glycerol (dihexadec-9-enoyl, n-C16:1) => H+ + CMP + Phosphatidylcholine(16:1(9Z)/16:1(9Z))  (cytosol)
   Genes: PHATRDRAFT_37086 or PHATRDRAFT_33864

98. Diacylglycerol kinase (n-C16:1)
   ATP + 1,2-Diacyl-sn-glycerol (dihexadec-9-enoyl, n-C16:1) => H+ + ADP + 1,2-dihexadec-9-enoyl-sn-glycerol 3-phosphate  (cytosol)
   Genes: PHATRDRAFT_14202

99. CDP-diacylglycerol synthase(16:1(9Z)/16:1(9Z))
   H+ + CTP + 1,2-dihexadec-9-enoyl-sn-glycerol 3-phosphate => Diphosphate + CDP-1,2-diacyl-sn-glycerol(16:1(9Z)/16:1(9Z))  (cytosol)
   Genes: PHATRDRAFT_draft559 or PHATRDRAFT_47250

100. CDP-diacylglycerol: myo-inositol 3-phosphatidyl transferase (16:1(9Z)/16:1(9Z))
   Myo-Inositol + CDP-1,2-diacyl-sn-glycerol(16:1(9Z)/16:1(9Z)) => H+ + CMP + Phosphatidylinositol(16:1(9Z)/16:1(9Z))  (cytosol)
   Genes: PHATRDRAFT_43010

101. CDP-ethanolamine: diacylglycerol ethanolamine phosphotransferase (16:1(9Z)/16:1(9Z))
   CDPethanolamine + 1,2-Diacyl-sn-glycerol (dihexadec-9-enoyl, n-C16:1) => H+ + CMP + Phosphatidylethanolamine (dihexadec-9enoyl, n-C16:1)  (cytosol)
   Genes: PHATRDRAFT_37086 or PHATRDRAFT_33864

102. 1-9-Hexadecenoyl-sn-glycerol-3-phosphate O-acyltransferase (C18:0) (CoA Substrate)
   Octadecanoyl-coa + 1-hexadec-9-enoyl-sn-glycerol 3-phosphate => CoA + 1-9-hexadecenoyl-2-octadecanoyl-sn-glycerol-3-phosphate  (cytosol)
   Genes: PHATRDRAFT_42446 [Phatr3_EG02461] or PHATRDRAFT_54974

103. Phosphatidate phosphatase (16:1(9Z)/18:0)
   H2O + 1-9-hexadecenoyl-2-octadecanoyl-sn-glycerol-3-phosphate => Phosphate + 1,2-Diacyl-sn-glycerol(16:1(9Z)/18:0)  (cytosol)
   Genes: PHATRDRAFT_43773 or PHATRDRAFT_39949 or PHATRDRAFT_40261

104. CDP-choline: diacylglycerol choline phosphotransferase (16:1(9Z)/18:0)
   CDPcholine + 1,2-Diacyl-sn-glycerol(16:1(9Z)/18:0) => H+ + CMP + Phosphatidylcholine(16:1(9Z)/18:0)  (cytosol)
   Genes: PHATRDRAFT_37086 or PHATRDRAFT_33864

105. Diacylglycerol kinase(16:1(9Z)/18:0)
   ATP + 1,2-Diacyl-sn-glycerol(16:1(9Z)/18:0) => H+ + ADP + 1-9-hexadecenoyl-2-octadecanoyl-sn-glycerol-3-phosphate  (cytosol)
   Genes: PHATRDRAFT_14202

106. CDP-ethanolamine: diacylglycerol ethanolamine phosphotransferase (16:1(9Z)/18:0)
   CDPethanolamine + 1,2-Diacyl-sn-glycerol(16:1(9Z)/18:0) => H+ + CMP + Phosphatidylethanolamine(16:1(9Z)/18:0)  (cytosol)
   Genes: PHATRDRAFT_37086 or PHATRDRAFT_33864

107. 1-9-Hexadecenoyl-sn-glycerol-3-phosphate O-acyltransferase (C18:1(9Z)) (CoA Substrate)
   Octadecenoyl-CoA (n-C18:1CoA) + 1-hexadec-9-enoyl-sn-glycerol 3-phosphate => CoA + 1-9-hexadecenoyl-2-9-octadecenoyl-sn-glycerol-3-phosphate  (cytosol)
   Genes: PHATRDRAFT_42446 [Phatr3_EG02461] or PHATRDRAFT_54974

108. Phosphatidate phosphatase (16:1(9Z)/18:1(9Z))
   H2O + 1-9-hexadecenoyl-2-9-octadecenoyl-sn-glycerol-3-phosphate => Phosphate + 1,2-Diacyl-sn-glycerol(16:1(9Z)/18:1(9Z))  (cytosol)
   Genes: PHATRDRAFT_43773 or PHATRDRAFT_39949 or PHATRDRAFT_40261

109. CDP-choline: diacylglycerol choline phosphotransferase (16:1(9Z)/18:1(9Z))
   CDPcholine + 1,2-Diacyl-sn-glycerol(16:1(9Z)/18:1(9Z)) => H+ + CMP + Phosphatidylcholine(16:1(9Z)/18:1(9Z))  (cytosol)
   Genes: PHATRDRAFT_37086 or PHATRDRAFT_33864

110. Diacylglycerol kinase(16:1(9Z)/18:1(9Z))
   ATP + 1,2-Diacyl-sn-glycerol(16:1(9Z)/18:1(9Z)) => H+ + ADP + 1-9-hexadecenoyl-2-9-octadecenoyl-sn-glycerol-3-phosphate  (cytosol)
   Genes: PHATRDRAFT_14202

111. CDP-ethanolamine: diacylglycerol ethanolamine phosphotransferase (16:1(9Z)/18:1(9Z))
   CDPethanolamine + 1,2-Diacyl-sn-glycerol(16:1(9Z)/18:1(9Z)) => H+ + CMP + Phosphatidylethanolamine(16:1(9Z)/18:1(9Z))  (cytosol)
   Genes: PHATRDRAFT_37086 or PHATRDRAFT_33864

112. 1-9-Hexadecenoyl-sn-glycerol-3-phosphate O-acyltransferase (C20:5(5Z,8Z,11Z,14Z,17Z)) (CoA Substrate)
   Timnodonyl coenzyme A + 1-hexadec-9-enoyl-sn-glycerol 3-phosphate => CoA + 1-9-hexadecenoyl-2-5,8,11,14,17-eicosapentaenoyl-sn-glycerol-3-phosphate  (cytosol)
   Genes: PHATRDRAFT_42446 [Phatr3_EG02461] or PHATRDRAFT_54974

113. Phosphatidate phosphatase (16:1(9Z)/20:5(5Z,8Z,11Z,14Z,17Z))
   H2O + 1-9-hexadecenoyl-2-5,8,11,14,17-eicosapentaenoyl-sn-glycerol-3-phosphate => Phosphate + 1,2-Diacyl-sn-glycerol(16:1(9Z)/20:5(5Z,8Z,11Z,14Z,17Z))  (cytosol)
   Genes: PHATRDRAFT_43773 or PHATRDRAFT_39949 or PHATRDRAFT_40261

114. CDP-choline: diacylglycerol choline phosphotransferase (16:1(9Z)/20:5(5Z,8Z,11Z,14Z,17Z))
   CDPcholine + 1,2-Diacyl-sn-glycerol(16:1(9Z)/20:5(5Z,8Z,11Z,14Z,17Z)) => H+ + CMP + Phosphatidylcholine(16:1(9Z)/20:5(5Z,8Z,11Z,14Z,17Z))  (cytosol)
   Genes: PHATRDRAFT_37086 or PHATRDRAFT_33864

115. Diacylglycerol kinase(16:1(9Z)/20:5(5Z,8Z,11Z,14Z,17Z))
   ATP + 1,2-Diacyl-sn-glycerol(16:1(9Z)/20:5(5Z,8Z,11Z,14Z,17Z)) => H+ + ADP + 1-9-hexadecenoyl-2-5,8,11,14,17-eicosapentaenoyl-sn-glycerol-3-phosphate  (cytosol)
   Genes: PHATRDRAFT_14202

116. CDP-diacylglycerol synthase(16:1(9Z)/20:5(5Z,8Z,11Z,14Z,17Z))
   H+ + CTP + 1-9-hexadecenoyl-2-5,8,11,14,17-eicosapentaenoyl-sn-glycerol-3-phosphate => Diphosphate + CDP-1,2-diacyl-sn-glycerol(16:1(9Z)/20:5(5Z,8Z,11Z,14Z,17Z))  (cytosol)
   Genes: PHATRDRAFT_draft559 or PHATRDRAFT_47250

117. CDP-diacylglycerol: myo-inositol 3-phosphatidyl transferase (16:1(9Z)/20:5(5Z,8Z,11Z,14Z,17Z))
   Myo-Inositol + CDP-1,2-diacyl-sn-glycerol(16:1(9Z)/20:5(5Z,8Z,11Z,14Z,17Z)) => H+ + CMP + Phosphatidylinositol(16:1(9Z)/20:5(5Z,8Z,11Z,14Z,17Z))  (cytosol)
   Genes: PHATRDRAFT_43010

118. CDP-ethanolamine: diacylglycerol ethanolamine phosphotransferase (16:1(9Z)/20:5(5Z,8Z,11Z,14Z,17Z))
   CDPethanolamine + 1,2-Diacyl-sn-glycerol(16:1(9Z)/20:5(5Z,8Z,11Z,14Z,17Z)) => H+ + CMP + Phosphatidylethanolamine(16:1(9Z)/20:5(5Z,8Z,11Z,14Z,17Z))  (cytosol)
   Genes: PHATRDRAFT_37086 or PHATRDRAFT_33864

119. 1-9-Hexadecenoyl-sn-glycerol-3-phosphate O-acyltransferase (C22:6(4Z,7Z,10Z,13Z,16Z,19Z)) (CoA Substrate)
   Cervonyl coenzyme A + 1-hexadec-9-enoyl-sn-glycerol 3-phosphate => CoA + 1-9-hexadecenoyl-2-4,7,10,13,16,19-docosahexaenoyl-sn-glycerol-3-phosphate  (cytosol)
   Genes: PHATRDRAFT_42446 [Phatr3_EG02461] or PHATRDRAFT_54974

120. Phosphatidate phosphatase (16:1(9Z)/22:6(4Z,7Z,10Z,13Z,16Z,19Z))
   H2O + 1-9-hexadecenoyl-2-4,7,10,13,16,19-docosahexaenoyl-sn-glycerol-3-phosphate => Phosphate + 1,2-Diacyl-sn-glycerol(16:1(9Z)/22:6(4Z,7Z,10Z,13Z,16Z,19Z))  (cytosol)
   Genes: PHATRDRAFT_43773 or PHATRDRAFT_39949 or PHATRDRAFT_40261

121. CDP-choline: diacylglycerol choline phosphotransferase (16:1(9Z)/22:6(4Z,7Z,10Z,13Z,16Z,19Z))
   CDPcholine + 1,2-Diacyl-sn-glycerol(16:1(9Z)/22:6(4Z,7Z,10Z,13Z,16Z,19Z)) => H+ + CMP + Phosphatidylcholine(16:1(9Z)/22:6(4Z,7Z,10Z,13Z,16Z,19Z))  (cytosol)
   Genes: PHATRDRAFT_37086 or PHATRDRAFT_33864

122. Diacylglycerol kinase(16:1(9Z)/22:6(4Z,7Z,10Z,13Z,16Z,19Z))
   ATP + 1,2-Diacyl-sn-glycerol(16:1(9Z)/22:6(4Z,7Z,10Z,13Z,16Z,19Z)) => H+ + ADP + 1-9-hexadecenoyl-2-4,7,10,13,16,19-docosahexaenoyl-sn-glycerol-3-phosphate  (cytosol)
   Genes: PHATRDRAFT_14202

123. CDP-ethanolamine: diacylglycerol ethanolamine phosphotransferase (16:1(9Z)/22:6(4Z,7Z,10Z,13Z,16Z,19Z))
   CDPethanolamine + 1,2-Diacyl-sn-glycerol(16:1(9Z)/22:6(4Z,7Z,10Z,13Z,16Z,19Z)) => H+ + CMP + Phosphatidylethanolamine(16:1(9Z)/22:6(4Z,7Z,10Z,13Z,16Z,19Z))  (cytosol)
   Genes: PHATRDRAFT_37086 or PHATRDRAFT_33864

124. 1-9-hexadecenoyl-sn-glycerol-3-phosphate O-acyltransferase (24:0) (CoA Substrate)
   1-hexadec-9-enoyl-sn-glycerol 3-phosphate + Lignocericyl coenzyme A => CoA + 1-9-hexadecenoyl-2-tetracosanoyl-sn-glycerol-3-phosphate  (cytosol)
   Genes: PHATRDRAFT_42446 [Phatr3_EG02461] or PHATRDRAFT_54974

125. Phosphatidate phosphatase (16:1(9Z)/24:0)
   H2O + 1-9-hexadecenoyl-2-tetracosanoyl-sn-glycerol-3-phosphate => Phosphate + 1,2-Diacyl-sn-glycerol (16:1(9Z)/24:0)  (cytosol)
   Genes: PHATRDRAFT_43773 or PHATRDRAFT_39949 or PHATRDRAFT_40261

126. Glycerol-3-phosphate: acyl-coa acyltransferase (18:0)
   Glycerol 3-phosphate + Octadecanoyl-coa => CoA + 1-octadecanoyl-sn-glycerol 3-phosphate  (cytosol)
   Genes: GPT1 [PHATRDRAFT_54709]

127. 1-Octadecanoyl-sn-glycerol-3-phosphate O-acyltransferase (C14:0) (CoA Substrate)
   Tetradecanoyl-CoA (n-C14:0CoA) + 1-octadecanoyl-sn-glycerol 3-phosphate => CoA + 1-octadecanoyl-2-tetradecanoyl-sn-glycerol-3-phosphate  (cytosol)
   Genes: PHATRDRAFT_42446 [Phatr3_EG02461] or PHATRDRAFT_54974

128. Phosphatidate phosphatase (18:0/14:0)
   H2O + 1-octadecanoyl-2-tetradecanoyl-sn-glycerol-3-phosphate => Phosphate + 1,2-Diacyl-sn-glycerol(18:0/14:0)  (cytosol)
   Genes: PHATRDRAFT_43773 or PHATRDRAFT_39949 or PHATRDRAFT_40261

129. CDP-choline: diacylglycerol choline phosphotransferase (18:0/14:0)
   CDPcholine + 1,2-Diacyl-sn-glycerol(18:0/14:0) => H+ + CMP + Phosphatidylcholine(18:0/14:0)  (cytosol)
   Genes: PHATRDRAFT_37086 or PHATRDRAFT_33864

130. Diacylglycerol kinase(18:0/14:0)
   ATP + 1,2-Diacyl-sn-glycerol(18:0/14:0) => H+ + ADP + 1-octadecanoyl-2-tetradecanoyl-sn-glycerol-3-phosphate  (cytosol)
   Genes: PHATRDRAFT_14202

131. CDP-ethanolamine: diacylglycerol ethanolamine phosphotransferase (18:0/14:0)
   CDPethanolamine + 1,2-Diacyl-sn-glycerol(18:0/14:0) => H+ + CMP + Phosphatidylethanolamine(18:0/14:0)  (cytosol)
   Genes: PHATRDRAFT_37086 or PHATRDRAFT_33864

Subsystem: Phosphoglycerolipid metabolism